One subsystem of RM11 (cdanielmachado/yeast_36_strains), a genome-scale metabolic model of Saccharomyces cerevisiae S288C: 7 reactions and 3 genes.
The model file names no subsystems; reactions are grouped by the subsystem or pathway that their identifiers have in BiGG, VMH, KEGG or MetaCyc, so a group may be only a fragment of its pathway.

1. Inositol 1 4 5 triphosphate 6 kinase  nucleus
   ATP + 1D myo Inositol 1 4 5 trisphosphate -> ADP + H+ + 1D myo Inositol 1 4 5 6 tetrakisphosphate  (nucleus)
   Genes: ARG82 [YDR173C]

2. Inositol 1 4 5 6  tetrakisphosphate 3 kinase  nucleus
   ATP + 1D myo Inositol 1 4 5 6 tetrakisphosphate -> ADP + H+ + 1D myo Inositol 1 3 4 5 6 pentakisphosphate  (nucleus)
   Genes: ARG82 [YDR173C]

3. Inositol 1 4 5 trisphosphate 3 kinase  nucleus
   ATP + 1D myo Inositol 1 4 5 trisphosphate -> ADP + H+ + 1D myo Inositol 1 3 4 5 tetrakisphosphate  (nucleus)
   Genes: ARG82 [YDR173C]

4. Inositol 1 3 4 5 triphosphate 6 kinase  nucleus
   ATP + 1D myo Inositol 1 3 4 5 tetrakisphosphate -> ADP + H+ + 1D myo Inositol 1 3 4 5 6 pentakisphosphate  (nucleus)
   Genes: ARG82 [YDR173C]

5. Myo Inositol 1 phosphate synthase, EC 5.5.1.4
   D-Glucose 6-phosphate -> 1D-myo-Inositol 1-phosphate  (cytosol)
   Genes: INO1 [YJL153C]

6. 5 diphosphoinositol 1 2 3 4 6 pentakisphosphate diphosphohydrolase, EC 3.6.1.52
   H2O + 5 Diphosphoinositol pentakisphosphate -> H+ + Myo-Inositol hexakisphosphate + Phosphate  (cytosol)
   Genes: DDP1 [YOR163W]

7. Diphosphoinositol 1 3 4 6 tetrakisphosphate diphosphohydrolase
   H2O + Diphosphoinositol tetrakisphosphate -> H+ + 1D myo Inositol 1 3 4 5 6 pentakisphosphate + Phosphate  (cytosol)
   Genes: DDP1 [YOR163W]

Subsystem: Inositol phosphate metabolism